Cardiolipin Biosynthesis CL(20:5(5Z,8Z,11Z,14Z,17Z)/20:5(5Z,8Z,11Z,14Z,17Z)/16:1(9Z)/20:5(5Z,8Z,11Z,14Z,17Z)) (SMP0338006)

Organism: Mus musculus
Category: Metabolite Pathway / Metabolic

Summary:
Cardiolipin (CL) is an important component of the inner mitochondrial membrane where it constitutes about 20% of the total lipid composition. It is essential for the optimal function of numerous enzymes that are involved in mitochondrial energy metabolism (Wikipedia). Cardiolipin biosynthesis occurs mainly in the mitochondria, but there also exists an alternative synthesis route for CDP-diacylglycerol that takes place in the endoplasmic reticulum. This second route may supplement this pathway. All membrane-localized enzymes are coloured dark green in the image. First, dihydroxyacetone phosphate (or glycerone phosphate) from glycolysis is used by the cytosolic enzyme glycerol-3-phosphate dehydrogenase [NAD(+)] to synthesize sn-glycerol 3-phosphate. Second, the mitochondrial outer membrane enzyme glycerol-3-phosphate acyltransferase esterifies an acyl-group to the sn-1 position of sn-glycerol 3-phosphate to form 1-acyl-sn-glycerol 3-phosphate (lysophosphatidic acid or LPA). Third, the enzyme 1-acyl-sn-glycerol-3-phosphate acyltransferase converts LPA into phosphatidic acid (PA or 1,2-diacyl-sn-glycerol 3-phosphate) by esterifying an acyl-group to the sn-2 position of the glycerol backbone. PA is then transferred to the inner mitochondrial membrane to continue cardiolipin synthesis. Fourth, magnesium-dependent phosphatidate cytidylyltransferase catalyzes the conversion of PA into CDP-diacylglycerol. Fifth, CDP-diacylglycerol--glycerol-3-phosphate 3-phosphatidyltransferase synthesizes phosphatidylglycerophosphate (PGP). Sixth, phosphatidylglycerophosphatase and protein-tyrosine phosphatase dephosphorylates PGP to form phosphatidylglycerol (PG). Last, cardiolipin synthase catalyzes the synthesis of cardiolipin by transferring a phosphatidyl group from a second CDP-diacylglycerol to PG. It requires a divalent metal cation cofactor.

References:
PMID 3027100, PMID 3755721, PMID 3015943, PMID 1721057, PMID 16682971, PMID 16141072